A KEGG organism pathway
Organism: Brachyspira pilosicoli B2904 (Prokaryotes > Bacteria > Spirochaetota > Brachyspira)
The steps and any description are KEGG's general ones. This genome's genes are matched to them by orthology.

Interactions and regulation (reference wiring, genes placed by orthology):
  Key: -> activation, -| inhibition, => induced expression, =| repressed expression, --- binding, -+- dissociation, ..> indirect effect, -/- lost interaction, ... state change.
  mtrC --- B2904_orf42 [acrB]
  the complex of mtrC + B2904_orf42 [acrB] --- tolC/B2904_orf196 [tolC]/B2904_orf44 [tolC]
  lpxA -> KDO2-lipid A

Genes:
  B2904_orf1284: lipoprotein involved with copper homeostasis and adhesion [K06079]
  B2904_orf1807: N-acetylmuramoyl-L-alanine amidase [K01448; EC 3.5.1.28]
  B2904_orf542: serine endoprotease [K04771; EC 3.4.21.107]
  mtrC (B2904_orf43): membrane fusion protein [K03585]
  B2904_orf42: putative acriflavin resistance protein [K18138]
  B2904_orf196: putative multidrug efflux outer membrane protein [K12340]
  B2904_orf44: outer membrane protein TolC [K12340]
  tolC (B2904_orf634): outer membrane efflux protein [K12340]
  lpxA (B2904_orf2157): UDP-N-acetylglucosamine acyltransferase [K00677; EC 2.3.1.129]

This pathway is Cationic antimicrobial peptide (CAMP) resistance - Brachyspira pilosicoli B2904.
KEGG pathway bpj01503
Class: Human Diseases > Drug resistance: antimicrobial

Cationic antimicrobial peptides (CAMPs) play an important role in host defense against microbial infection and are key components of the innate immune response. These are found among all classes of life ranging from prokaryotes to humans. In addition to the natural peptides, thousands of synthetic variants have been produced. CAMPs weaken the integrity of the bacterial inner and outer membranes and subsequently kill bacterial cells. On the other hand, bacteria have developed a number of mechanisms against CAMPs. These resistance mechanisms include decreased affinity to CAMPs by substitution of anionic cell surface constituents with cationic molecules; biosynthesis and crosslinking of cell envelope components; external trapping mechanisms that bind or neutralize the CAMPs by direct secretion of proteins, or the release of CAMPs binding molecules from the host cell surface; membrane efflux pumps; and production of peptidases.
